Fructose and mannose metabolism in Porphyromonas asaccharolytica (strain ATCC 25260 / DSM 20707 / VPI 4198)
Subsystem of Path2Models BMID000000142008, a genome-scale metabolic model of Porphyromonas asaccharolytica (strain ATCC 25260 / DSM 20707 / VPI 4198). It holds 12 reactions and 17 genes.
The model assigns no subsystems; reactions are grouped by the KEGG pathway of their KEGG reaction, so a group may be only a fragment of its pathway. Arrows are two-way because the pipeline did not curate directions.

1. D-fructose-1,6-bisphosphate D-glyceraldehyde-3-phosphate-lyase (glycerone-phosphate-forming), EC 4.1.2.13
   D-fructofuranose 1,6-bisphosphate(4-) <=> D-glyceraldehyde 3-phosphate + glycerone phosphate  (intracellular)
   Genes: PORAS_RS05905 or MetaCyc_GJ3V_1225_MONOMER

2. D-glyceraldehyde-3-phosphate aldose-ketose-isomerase, EC 5.3.1.1
   glycerone phosphate <=> D-glyceraldehyde 3-phosphate  (intracellular)
   Genes: tpiA or MetaCyc_GJ3V_1183_MONOMER

3. D-Fructose 1-phosphate D-glyceraldehyde-3-phosphate-lyase, EC 4.1.2.13
   D-glyceraldehyde + glycerone phosphate <=> D-fructofuranose 1-phosphate(2-)  (intracellular)
   Genes: PORAS_RS05905

4. ATP:D-fructose-6-phosphate 1-phosphotransferase, EC 2.7.1.11
   H(+) + D-fructofuranose 1,6-bisphosphate(4-) + ADP <=> ATP + beta-D-fructofuranose 6-phosphate(2-)  (intracellular)
   Genes: pfkA or PORAS_RS08490 or MetaCyc_GJ3V_1177_MONOMER

5. D-Fructose-1,6-bisphosphate 1-phosphohydrolase, EC 3.1.3.11
   H2O + D-fructofuranose 1,6-bisphosphate(4-) <=> beta-D-fructofuranose 6-phosphate(2-) + phosphate  (intracellular)
   Genes: PORAS_RS08490 or pfkA or MetaCyc_GJ3V_1760_MONOMER

6. D-mannose-6-phosphate aldose-ketose-isomerase, EC 5.3.1.8
   beta-D-fructofuranose 6-phosphate(2-) <=> D-mannopyranose 6-phosphate(2-)  (intracellular)
   Genes: PORAS_RS03155 or MetaCyc_GJ3V_661_MONOMER

7. D-mannose 6-phosphate 1,6-phosphomutase, EC 5.4.2.8
   alpha-D-mannose 1-phosphate(2-) <=> D-mannopyranose 6-phosphate(2-)  (intracellular)
   Genes: glmM or MetaCyc_GJ3V_205_MONOMER

8. diphosphate:D-fructose-6-phosphate 1-phosphotransferase, EC 2.7.1.90
   H(+) + D-fructofuranose 1,6-bisphosphate(4-) + phosphate <=> diphosphate(3-) + beta-D-fructofuranose 6-phosphate(2-)  (intracellular)
   Genes: pfkA or PORAS_RS08490

9. GTP:alpha-D-mannose-1-phosphate guanylyltransferase, EC 2.7.7.13
   H(+) + GTP + alpha-D-mannose 1-phosphate(2-) <=> diphosphate(3-) + GDP-alpha-D-mannose  (intracellular)
   Genes: MetaCyc_GJ3V_717_MONOMER

10. GDP-mannose 4,6-hydro-lyase (GDP-4-dehydro-6-deoxy-D-mannose-forming), EC 4.2.1.47
   H2O + GDP-4-dehydro-6-deoxy-alpha-D-mannose(2-) <=> GDP-alpha-D-mannose  (intracellular)
   Genes: gmd or MetaCyc_GJ3V_441_MONOMER

11. GDP-L-fucose:NADP+ 4-oxidoreductase (3,5-epimerizing), EC 1.1.1.271
   H(+) + GDP-4-dehydro-6-deoxy-alpha-D-mannose(2-) + NADPH <=> GDP-beta-L-fucose(2-) + NADP(+)  (intracellular)
   Genes: PORAS_RS02120 or MetaCyc_GJ3V_442_MONOMER

12. R02438
   L-rhamnofuranose <=> L-rhamnopyranose  (intracellular)